EMBL GEMs Gordonibacter pamelaeae 7 10 1 b 7 10 1 bT: Arginine and proline metabolism
Organism: Gordonibacter pamelaeae 7 10 1 b 7 10 1 bT
20 reactions and 16 genes.
The model file names no subsystems; reactions are grouped by the subsystem or pathway that their identifiers have in BiGG, VMH, KEGG or MetaCyc, so a group may be only a fragment of its pathway.

1. N-acetyl-g-glutamyl-phosphate reductase (AGPR), EC 1.2.1.38
   N-Acetyl-L-glutamate 5-semialdehyde + NADP+ + Phosphate <-> N-Acetyl-L-glutamyl 5-phosphate + H+ + NADPH  (cytosol)

2. Carbamoyl-phosphate synthase (glutamine-hydrolysing) (CBPS), EC 6.3.5.5
   2 ATP + L-Glutamine + H2O + Bicarbonate -> 2 ADP + Carbamoyl phosphate + L-Glutamate + 2 H+ + Phosphate  (cytosol)
   Genes: WP_015540432.1 or (WP_015540432.1 and carA)

3. Ornithine carbamoyltransferase (OCBT), EC 2.1.3.3
   Carbamoyl phosphate + Ornithine <-> L-Citrulline + H+ + Phosphate  (cytosol)
   Genes: argF or ptcA

4. Argininosuccinate synthase (ARGSS), EC 6.3.4.5
   L-Aspartate + ATP + L-Citrulline -> AMP + N(omega)-(L-Arginino)succinate + H+ + Diphosphate  (cytosol)
   Genes: C1877_RS14575

5. Argininosuccinate lyase (ARGSL), EC 4.3.2.1
   N(omega)-(L-Arginino)succinate <-> L-Arginine + Fumarate  (cytosol)
   Genes: WP_041238669.1

6. N-acetylglutamate synthase (ACGS), EC 2.3.1.1
   Acetyl-CoA + L-Glutamate -> N-Acetyl-L-glutamate + CoA + H+  (cytosol)
   Genes: WP_041238672.1

7. Acetylglutamate kinase (ACGK), EC 2.7.2.8
   N-Acetyl-L-glutamate + ATP -> N-Acetyl-L-glutamyl 5-phosphate + ADP  (cytosol)
   Genes: argB

8. Glutamate 5-kinase (GLU5K), EC 2.7.2.11
   ATP + L-Glutamate -> ADP + L-Glutamate 5-phosphate  (cytosol)
   Genes: WP_015538609.1

9. Glutamate-5-semialdehyde dehydrogenase (G5SD), EC 1.2.1.41
   L-Glutamate 5-phosphate + H+ + NADPH -> L-Glutamate 5-semialdehyde + NADP+ + Phosphate  (cytosol)
   Genes: WP_083808779.1

10. L-glutamate 5-semialdehyde dehydratase (spontaneous) (G5SADs)
   L-Glutamate 5-semialdehyde -> 1-Pyrroline-5-carboxylate + H+ + H2O  (cytosol)
   Genes: none (spontaneous)

11. Pyrroline-5-carboxylate reductase (P5CR), EC 1.5.1.2
   1-Pyrroline-5-carboxylate + 2 H+ + NADPH -> NADP+ + L-Proline  (cytosol)
   Genes: WP_041239688.1

12. Pyrroline-5-carboxylate reductase(nadh) (P5CRx), EC 1.5.99.8
   1-Pyrroline-5-carboxylate + 2 H+ + NADH -> NAD+ + L-Proline  (cytosol)
   Genes: WP_041239688.1

13. 5-methylthioribose kinase (MTRK), EC 2.7.1.100
   5-Methylthio-D-ribose + ATP -> ADP + H+ + 5-Methylthio-5-deoxy-D-ribose 1-phosphate  (cytosol)
   Genes: WP_041238857.1

14. 5-methylthioribose-1-phosphate isomerase (MTRI), EC 5.3.1.23
   5-Methylthio-5-deoxy-D-ribose 1-phosphate <-> 5-Methylthio-5-deoxy-D-ribulose 1-phosphate  (cytosol)
   Genes: WP_041238857.1

15. 5-Methylthio-5-deoxy-D-ribulose 1-phosphate dehydratase (MDRPD), EC 4.2.1.109
   5-Methylthio-5-deoxy-D-ribulose 1-phosphate -> H2O + 2,3-diketo-5-methylthio-1-phosphopentane  (cytosol)

16. 2,3-diketo-5-methylthio-1-phosphopentane degradation reaction (DKMPPD3)
   3 H2O + 2 NAD+ + 2,3-diketo-5-methylthio-1-phosphopentane -> Formate + 4 H+ + 2 NADH + Phosphate + 2-keto-4-methylthiobutyrate  (cytosol)

17. N-acetylornithine deacetylase (NACODA)
   N-Acetyl-L-glutamate 5-semialdehyde + H2O -> Acetate + L-Glutamate 5-semialdehyde  (cytosol)

18. Putrescine Transaminase (PTRCTA), EC 2.6.1.82
   2-Oxoglutarate + Putrescine -> 4-Aminobutanal + L-Glutamate  (cytosol)

19. Aminobutyraldehyde dehydrogenase (ABUTD), EC 1.2.1.3
   4-Aminobutanal + H2O + NAD+ -> 4-Aminobutanoate + 2 H+ + NADH  (cytosol)
   Genes: WP_015538976.1 or WP_041239039.1

20. 4-aminobutyrate transaminase (ABTA), EC 2.6.1.19
   4-Aminobutanoate + 2-Oxoglutarate -> L-Glutamate + Succinic semialdehyde  (cytosol)
   Genes: C1877_RS00840 or hemL